One subsystem of Path2Models BMID000000142556, a genome-scale metabolic model of Sulfolobus islandicus LAL14/1: 22 reactions and 17 genes.
The model assigns no subsystems; reactions are grouped by the KEGG pathway of their KEGG reaction, so a group may be only a fragment of its pathway. Arrows are two-way because the pipeline did not curate directions.

- ATP + L-aspartate(1-) <=> 4-phosphonato-L-aspartic acid(2-) + ADP in the intracellular. ATP:L-aspartate 4-phosphotransferase (EC 2.7.2.4), encoded by SIL_RS05985. KEGG R00480.
- H(+) + 4-phosphonato-L-aspartic acid(2-) + NADPH <=> L-aspartate 4-semialdehyde + NADP(+) + phosphate in the intracellular. L-Aspartate-4-semialdehyde:NADP+ oxidoreductase (phosphorylating) (EC 1.2.1.11), encoded by asd. KEGG R02291.
- H(+) + NADH(2-) + L-aspartate 4-semialdehyde <=> L-homoserine zwitterion + NAD(+) in the intracellular. L-Homoserine:NAD+ oxidoreductase (EC 1.1.1.3), encoded by SIL_RS06810. KEGG R01773.
- H(+) + L-aspartate 4-semialdehyde + NADPH <=> L-homoserine zwitterion + NADP(+) in the intracellular. L-homoserine:NADP+ oxidoreductase (EC 1.1.1.3), encoded by SIL_RS06810. KEGG R01775.
- adenine + S-methyl-5-thio-alpha-D-ribose 1-phosphate(2-) <=> 5'-S-methyl-5'-thioadenosine + phosphate in the intracellular. S-methyl-5'-thioadenosine:phosphate S-methyl-5-thio-alpha-D-ribosyl-transferase (EC 2.4.2.28), encoded by SIL_RS00650 or SIL_RS12290. KEGG R01402.
- H(+) + spermidine(3+) + 5'-S-methyl-5'-thioadenosine <=> putrescine + S-adenosylmethioninaminium in the intracellular. S-adenosylmethioninamine:putrescine 3-aminopropyltransferase (EC 2.5.1.16), encoded by SIL_RS06225. KEGG R01920.
- H(+) + S-adenosyl-L-methionine <=> CO(2) + S-adenosylmethioninaminium in the intracellular. S-adenosyl-L-methionine carboxy-lyase [(5-deoxy-5-adenosyl)(3-aminopropyl)methylsulfonium-forming] (EC 4.1.1.50), encoded by speD or speD. KEGG R00178.
- H(+) + 5'-S-methyl-5'-thioadenosine + spermine(4+) <=> spermidine(3+) + S-adenosylmethioninaminium in the intracellular. S-adenosylmethioninamine:spermidine 3-aminopropyltransferase (EC 2.5.1.16, 2.5.1.22), encoded by SIL_RS06225. KEGG R02869.
- S-adenosyl-L-homocysteine + H2O <=> homocysteine zwitterion + adenosine in the intracellular. S-Adenosyl-L-homocysteine hydrolase (EC 3.3.1.1), encoded by ahcY. KEGG R00192.
- homocysteine zwitterion + 5-methyltetrahydropteroyltri-L-glutamate(4-) <=> tetrahydropteroyltri-L-glutamate(4-) + L-methionine zwitterion in the intracellular. 5-Methyltetrahydropteroyltri-L-glutamate:L-homocysteine S-methyltransferase (EC 2.1.1.14), encoded by SIL_RS07945 or SIL_RS07950. KEGG R04405.
- H2O + ATP + L-methionine zwitterion <=> diphosphate(3-) + S-adenosyl-L-methionine + phosphate in the intracellular. ATP:L-methionine S-adenosyltransferase (EC 2.5.1.6), encoded by SIL_RS09005. KEGG R00177.
- H(+) + a DNA 5-methylcytosine + S-adenosyl-L-homocysteine <=> DNA-Cytosines + S-adenosyl-L-methionine in the intracellular. S-Adenosyl-L-methionine:DNA (cytosine-5-)-methyltransferase (EC 2.1.1.37), encoded by SIL_RS08670. KEGG R04858.
- H(+) + S-adenosyl-L-homocysteine + L-methionine zwitterion <=> homocysteine zwitterion + S-adenosyl-L-methionine in the intracellular. S-Adenosyl-L-methionine:L-homocysteine S-methyltransferase (EC 2.1.1.-, 2.1.1.10), encoded by SIL_RS07945 or SIL_RS07950. KEGG R00650.
- L-methionine zwitterion + (6S)-5,6,7,8-tetrahydrofolate <=> homocysteine zwitterion + 5-methyltetrahydrofolate(2-) in the intracellular. 5-Methyltetrahydrofolate:L-homocysteine S-methyltransferase (EC 2.1.1.13, 2.1.1.14), encoded by SIL_RS07945 or SIL_RS07950. KEGG R00946.
- homocysteine zwitterion + betaine <=> N,N-dimethylglycine zwitterion + L-methionine zwitterion in the intracellular. Trimethylaminoacetate:L-homosysteine S-methyltransferase (EC 2.1.1.5), encoded by SIL_RS07945 or SIL_RS07950. KEGG R02821.
- acetate + L-cysteine zwitterion <=> O-acetyl-L-serine zwitterion + hydrogen sulfide in the intracellular. O3-acetyl-L-serine:hydrogen-sulfide 2-amino-2-carboxyethyltransferase (EC 2.5.1.47, 2.5.1.49, 2.5.1.65, 4.2.99.8), encoded by SIL_RS08205. KEGG R00897.
- 2-oxoglutarate + L-cysteate(1-) <=> 3-sulfonatopyruvate(2-) + L-glutamate in the intracellular. L-cysteate:2-oxoglutarate aminotransferase (EC 2.6.1.1), encoded by SIL_RS05910. KEGG R02433.
- 2-oxoglutarate + 3-sulfino-L-alanine <=> 3-sulfinyl-pyruvate + L-glutamate in the intracellular. 3-sulfino-L-alanine:2-oxoglutarate aminotransferase (EC 2.6.1.-, 2.6.1.1), encoded by SIL_RS05910. KEGG R02619.
- 2-oxoglutarate + L-cysteine zwitterion <=> 3-mercaptopyruvate + L-glutamate in the intracellular. L-Cysteine:2-oxoglutarate aminotransferase (EC 2.6.1.1, 2.6.1.3), encoded by SIL_RS05910. KEGG R00895.
- pyruvate + trioxidosulfanidosulfate(1-) <=> 3-mercaptopyruvate + HSO(3)(-) in the intracellular. 3-Mercaptopyruvate:cyanide sulfurtransferase (EC 2.8.1.2), encoded by SIL_RS11435. KEGG R03105.
- 2-oxoglutarate + L-cysteine zwitterion <=> 3-mercaptopyruvate + glutamate(1-) in the intracellular. L-cysteine:2-oxoglutarate aminotransferase (EC 2.6.1.1), encoded by SIL_RS05910. KEGG R00896.
- pyruvate + HSO(3)(-) <=> 3-sulfonatolactate(2-) in the intracellular. 3-sulfolactate bisulfite-lyase (EC 4.4.1.24), encoded by SIL_RS02300 or SIL_RS02305. KEGG R07633.

Genes: SIL_RS05985, asd, SIL_RS06810, SIL_RS00650, SIL_RS12290, SIL_RS06225, speD, SIL_RS07945, SIL_RS07950, SIL_RS09005, ahcY, SIL_RS08670, SIL_RS08205, SIL_RS05910, SIL_RS02300, SIL_RS02305, SIL_RS11435

Subsystem: Cysteine and methionine metabolism